One subsystem of AGORA2 Streptococcus agalactiae CCUG 37742, a genome-scale metabolic model of Streptococcus agalactiae CCUG 37742, version 2.01: 6 reactions and 11 genes.

1. S-Alkyl-L-cysteine S-oxide alkyl-sulfenate-lyase
   S-Alkyl-L-cysteine S-oxide <-> 2-aminoacrylic acid + Alkyl sulfenate  (cytosol)
   Genes: SAG0065_RS119950 or WP_000568323.1

2. thiol-containing-reductant:hydroperoxide oxidoreductase
   2 Aryl thiol + Hydroperoxide <-> Water + alcohol + Oxidized thiol-containing reductant (R-S-S-R)  (cytosol)
   Genes: WP_000060540.1

3. L-Homocysteine hydrogen-sulfide-lyase (deaminating), EC 4.4.1.2
   Water + L-homocysteine <-> 2-Oxobutanoate + Hydrogen sulfide + Ammonium  (cytosol)
   MetaNetX MNXR93711

4. Thiosulfate thiol sulfurtransferase
   2 Reduced glutathione + thiosulfate(2-) <-> Oxidized glutathione + Hydrogen sulfide + Sulfite  (cytosol)
   Genes: WP_000638895.1 or SAG0065_RS114155 or WP_000863499.1 or WP_000639600.1 or WP_000173341.1
   MetaNetX MNXR84885

5. 2-mercaptoethanesulfonate,acetoacetate:NADP+ oxidoreductase
   Acetoacetate + Coenzyme M + Nicotinamide adenine dinucleotide phosphate <-> Carbon dioxide + Nicotinamide adenine dinucleotide phosphate - reduced + 2-(2-Oxopropylthio)ethanesulfonate  (cytosol)
   Genes: WP_000272353.1

6. Thioredoxin reductase (EC 1.8.1.9)
   proton + Nicotinamide adenine dinucleotide phosphate - reduced + Oxidized thioredoxin <-> Nicotinamide adenine dinucleotide phosphate + Reduced thioredoxin  (cytosol)
   Genes: SAG0065_RS115485 or SAG0065_RS118435
   MetaNetX MNXR84310

Subsystem: Sulfur metabolism